Nucleotide metabolism - Planctomyces sp. SH-PL14
KEGG pathway pls01232
Organism: Planctomyces sp. SH-PL14 (Prokaryotes > Bacteria > Planctomycetota > Planctomyces)
Projected from a reference pathway through KEGG orthologs, so not all of it need apply to this organism.
Class: Pathway map

## Deoxyribonucleotide biosynthesis, ADP/GDP/CDP/UDP => dATP/dGTP/dCTP/dUTP (module M00053, complete in this genome)
1) ADP => dADP. dADP + Thioredoxin disulfide + H2O <=> Thioredoxin + ADP (R02017, EC 1.17.4.1). Catalysed by ribonucleoside-diphosphate reductase alpha chain: nrdJ (VT03_02355), nrdA (VT03_02390); ribonucleoside-diphosphate reductase beta chain: nrdB (VT03_02400).
2) dADP <=> dATP. ATP + dADP <=> ADP + dATP (R01137, EC 2.7.4.6). Catalysed by nucleoside-diphosphate kinase: ndk (VT03_06670).
3) New starting compound: GDP => dGDP. dGDP + Thioredoxin disulfide + H2O <=> GDP + Thioredoxin (R02019, EC 1.17.4.1). Catalysed by ribonucleoside-diphosphate reductase alpha chain: nrdJ, nrdA; ribonucleoside-diphosphate reductase beta chain: nrdB.
4) dGDP <=> dGTP. ATP + dGDP <=> ADP + dGTP (R01857, EC 2.7.4.6). Catalysed by nucleoside-diphosphate kinase: ndk.
5) New starting compound: CDP => dCDP. dCDP + Thioredoxin disulfide + H2O <=> Thioredoxin + CDP (R02024, EC 1.17.4.1). Catalysed by ribonucleoside-diphosphate reductase alpha chain: nrdJ, nrdA; ribonucleoside-diphosphate reductase beta chain: nrdB.
6) dCDP <=> dCTP. ATP + dCDP <=> ADP + dCTP (R02326, EC 2.7.4.6). Catalysed by nucleoside-diphosphate kinase: ndk.
7) New starting compound: UDP <=> dUDP. dUDP + Thioredoxin disulfide + H2O <=> Thioredoxin + UDP (R02018, EC 1.17.4.1). Catalysed by ribonucleoside-diphosphate reductase alpha chain: nrdJ, nrdA; ribonucleoside-diphosphate reductase beta chain: nrdB.
8) dUDP <=> dUTP. ATP + dUDP <=> ADP + dUTP (R02331, EC 2.7.4.6). Catalysed by nucleoside-diphosphate kinase: ndk.

## Guanine ribonucleotide biosynthesis, IMP => GDP,GTP (module M00050, complete in this genome)
1) IMP => Xanthosine 5'-phosphate. IMP + NAD+ + H2O <=> Xanthosine 5'-phosphate + NADH + H+ (R01130, EC 1.1.1.205). Catalysed by IMP dehydrogenase: guaB (VT03_02250).
2) Xanthosine 5'-phosphate => GMP. ATP + Xanthosine 5'-phosphate + Ammonia <=> AMP + Diphosphate + GMP (R01230, EC 6.3.5.2). Catalysed by GMP synthase (glutamine-hydrolysing): guaA (VT03_27675). Alternatively: ATP + Xanthosine 5'-phosphate + L-Glutamine + H2O <=> AMP + Diphosphate + GMP + L-Glutamate (R01231, EC 6.3.5.2). Catalysed by GMP synthase (glutamine-hydrolysing): guaA.
3) GMP <=> GDP. ATP + GMP <=> ADP + GDP (R00332, EC 2.7.4.8). Catalysed by guanylate kinase: gmk (VT03_19675).
4) GDP <=> GTP. ATP + GDP <=> ADP + GTP (R00330, EC 2.7.4.6). Catalysed by nucleoside-diphosphate kinase: ndk.

## Pyrimidine ribonucleotide biosynthesis, UMP => UDP/UTP,CDP/CTP (module M00052, complete in this genome)
1) UMP <=> UDP. ATP + UMP <=> ADP + UDP (R00158, EC 2.7.4.22). Catalysed by uridylate kinase: pyrH (VT03_26245).
2) UDP <=> UTP. ATP + UDP <=> ADP + UTP (R00156, EC 2.7.4.6). Catalysed by nucleoside-diphosphate kinase: ndk.
3) UTP => CTP. ATP + UTP + Ammonia <=> ADP + Orthophosphate + CTP (R00571, EC 6.3.4.2). Catalysed by CTP synthase: pyrG (VT03_29375). Alternatively: ATP + UTP + L-Glutamine + H2O <=> ADP + Orthophosphate + CTP + L-Glutamate (R00573, EC 6.3.4.2). Catalysed by CTP synthase: pyrG.
4) CTP <=> CDP. ATP + CDP <=> ADP + CTP (R00570, EC 2.7.4.6). Catalysed by nucleoside-diphosphate kinase: ndk.

## Adenine ribonucleotide biosynthesis, IMP => ADP,ATP (module M00049, complete in this genome)
1) IMP => N6-(1,2-Dicarboxyethyl)-AMP. GTP + IMP + L-Aspartate <=> GDP + Orthophosphate + N6-(1,2-Dicarboxyethyl)-AMP (R01135, EC 6.3.4.4). Catalysed by adenylosuccinate synthase: purA (VT03_00330).
2) N6-(1,2-Dicarboxyethyl)-AMP => AMP. N6-(1,2-Dicarboxyethyl)-AMP <=> Fumarate + AMP (R01083, EC 4.3.2.2). Catalysed by adenylosuccinate lyase: purB (VT03_03010).
3) AMP <=> ADP. ATP + AMP <=> 2 ADP (R00127, EC 2.7.4.3). Catalysed by adenylate kinase: adk (VT03_27390).
4) ADP <=> ATP. ATP + NDP <=> ADP + Nucleoside triphosphate (R00331, EC 2.7.4.6). Catalysed by nucleoside-diphosphate kinase: ndk.

## Pyrimidine deoxyribonucleotide biosynthesis, UDP => dTTP (module M00938, partly present)
1) UDP <=> dUDP. Reaction R02018 (nrdJ, nrdA, nrdB), as in step 7 of module M00053.
2) dUDP <=> dUTP. Reaction R02331 (ndk), as in step 8 of module M00053.
3) dUTP => dUMP. Reaction R02100. No gene is listed for this step.
4) dUMP => dTMP. 5,10-Methylenetetrahydrofolate + dUMP + NADPH + H+ <=> Tetrahydrofolate + dTMP + NADP+ (R06613, EC 2.1.1.148). Catalysed by thymidylate synthase (FAD): thyX (VT03_12590).
5) dTMP => dTDP. ATP + dTMP <=> ADP + dTDP (R02094, EC 2.7.4.9). Catalysed by dTMP kinase: tmk (VT03_32605).
6) dTDP <=> dTTP. ATP + dTDP <=> ADP + dTTP (R02093, EC 2.7.4.6). Catalysed by nucleoside-diphosphate kinase: ndk.

## Guanine ribonucleotide degradation, GMP => Urate (module M00959, partly present)
1) GMP => Guanosine. GMP + H2O <=> Guanosine + Orthophosphate (R01227, EC 3.1.3.5). Catalysed by 5'-nucleotidase: yutF (VT03_24460); 5'/3'-nucleotidase: surE (VT03_00145).
2) Guanosine <=> Guanine. Guanosine + Orthophosphate <=> Guanine + alpha-D-Ribose 1-phosphate (R02147, EC 2.4.2.1). Catalysed by purine-nucleoside phosphorylase: punA_1 (VT03_17290), punA_2 (VT03_18065).
3) Guanine => Xanthine. Reaction R01676. No gene is listed for this step.
4) Xanthine => Urate. Reaction R02103 or R02107. No gene is listed for this step.

## Further reactions
* IMP => Inosine. IMP + H2O <=> Inosine + Orthophosphate (R01126, EC 3.1.3.5). Catalysed by 5'-nucleotidase: yutF; 5'/3'-nucleotidase: surE.
* AMP => Adenosine. AMP + H2O <=> Adenosine + Orthophosphate (R00183, EC 3.1.3.5). Catalysed by 5'-nucleotidase: yutF; 5'/3'-nucleotidase: surE.
* Inosine <=> Hypoxanthine. Inosine + Orthophosphate <=> Hypoxanthine + alpha-D-Ribose 1-phosphate (R01863, EC 2.4.2.1). Catalysed by purine-nucleoside phosphorylase: punA_1, punA_2.
* Adenine <=> AMP. AMP + Diphosphate <=> Adenine + 5-Phospho-alpha-D-ribose 1-diphosphate (R00190, EC 2.4.2.7). Catalysed by adenine phosphoribosyltransferase: apt (VT03_29910).
* Hypoxanthine => IMP. IMP + Diphosphate <=> Hypoxanthine + 5-Phospho-alpha-D-ribose 1-diphosphate (R01132, EC 2.4.2.8). Catalysed by hypoxanthine phosphoribosyltransferase: hpt (VT03_04495).
* dGMP => Deoxyguanosine. dGMP + H2O <=> Deoxyguanosine + Orthophosphate (R01968, EC 3.1.3.5). Catalysed by 5'-nucleotidase: yutF; 5'/3'-nucleotidase: surE.
* Deoxyguanosine <=> Guanine. Deoxyguanosine + Orthophosphate <=> Guanine + 2-Deoxy-D-ribose 1-phosphate (R01969, EC 2.4.2.1). Catalysed by purine-nucleoside phosphorylase: punA_1, punA_2.
* Guanine => GMP. GMP + Diphosphate <=> Guanine + 5-Phospho-alpha-D-ribose 1-diphosphate (R01229, EC 2.4.2.8). Catalysed by hypoxanthine phosphoribosyltransferase: hpt.
* dGMP <=> dGDP. ATP + dGMP <=> ADP + dGDP (R02090, EC 2.7.4.8). Catalysed by guanylate kinase: gmk.
* UMP => Uridine. UMP + H2O <=> Uridine + Orthophosphate (R00963, EC 3.1.3.5). Catalysed by 5'-nucleotidase: yutF; 5'/3'-nucleotidase: surE.
* CMP => Cytidine. CMP + H2O <=> Cytidine + Orthophosphate (R00511, EC 3.1.3.5). Catalysed by 5'-nucleotidase: yutF; 5'/3'-nucleotidase: surE.
* CMP <=> CDP. ATP + CMP <=> ADP + CDP (R00512, EC 2.7.4.25). Catalysed by CMP/dCMP kinase: cmk (VT03_06710).
* dUMP => dUDP. ATP + dUMP <=> ADP + dUDP (R02098, EC 2.7.4.9). Catalysed by dTMP kinase: tmk.
* dUMP => Deoxyuridine. dUMP + H2O <=> Deoxyuridine + Orthophosphate (R02102, EC 3.1.3.5). Catalysed by 5'-nucleotidase: yutF; 5'/3'-nucleotidase: surE.
* dCMP => Deoxycytidine. dCMP + H2O <=> Deoxycytidine + Orthophosphate (R01664, EC 3.1.3.5). Catalysed by 5'-nucleotidase: yutF; 5'/3'-nucleotidase: surE.
* dCMP <=> dCDP. ATP + dCMP <=> ADP + dCDP (R01665, EC 2.7.4.25). Catalysed by CMP/dCMP kinase: cmk.
* dCTP => dUTP. dCTP + H2O <=> dUTP + Ammonia (R02325, EC 3.5.4.13). Catalysed by dCTP deaminase: dcd (VT03_29305).
* dTMP => Thymidine. dTMP + H2O <=> Thymidine + Orthophosphate (R01569, EC 3.1.3.5). Catalysed by 5'-nucleotidase: yutF; 5'/3'-nucleotidase: surE.
* dTTP => dTMP. dTTP + H2O <=> dTMP + Diphosphate (R11323, EC 3.6.1.9, 3.6.1.-). Catalysed by nucleoside triphosphate diphosphatase: mazG (VT03_17430); nucleoside triphosphate pyrophosphatase: yhdE (VT03_12555).
* Adenosine <=> Adenine. Adenosine + Orthophosphate <=> Adenine + alpha-D-Ribose 1-phosphate (R01561, EC 2.4.2.1). Catalysed by purine-nucleoside phosphorylase: punA_1, punA_2.
* Xanthine => Xanthosine 5'-phosphate. Xanthosine 5'-phosphate + Diphosphate <=> Xanthine + 5-Phospho-alpha-D-ribose 1-diphosphate (R02142, EC 2.4.2.8). Catalysed by hypoxanthine phosphoribosyltransferase: hpt.
* Xanthosine 5'-phosphate => Xanthosine. Xanthosine 5'-phosphate + H2O <=> Xanthosine + Orthophosphate (R02719, EC 3.1.3.5). Catalysed by 5'-nucleotidase: yutF; 5'/3'-nucleotidase: surE.
* Xanthosine <=> Xanthine. Xanthosine + Orthophosphate <=> Xanthine + alpha-D-Ribose 1-phosphate (R02297, EC 2.4.2.1). Catalysed by purine-nucleoside phosphorylase: punA_1, punA_2.
* ATP => AMP. ATP + H2O <=> AMP + Diphosphate (R00087, EC 3.6.1.9). Catalysed by nucleoside triphosphate diphosphatase: mazG.
* GTP => GMP. GTP + H2O <=> GMP + Diphosphate (R00426, EC 3.6.1.9). Catalysed by nucleoside triphosphate diphosphatase: mazG.
* UTP => UMP. UTP + H2O <=> UMP + Diphosphate (R00662, EC 3.6.1.9, 3.6.1.-). Catalysed by nucleoside triphosphate diphosphatase: mazG; nucleoside triphosphate pyrophosphatase: yhdE.
* CTP => CMP. CTP + H2O <=> CMP + Diphosphate (R00515, EC 3.6.1.9, 3.6.1.-). Catalysed by nucleoside triphosphate diphosphatase: mazG; nucleoside triphosphate pyrophosphatase: yhdE.
* XTP => Xanthosine 5'-phosphate. XTP + H2O <=> Xanthosine 5'-phosphate + Diphosphate (R02720, EC 3.6.1.66). Catalysed by XTP/dITP diphosphohydrolase: VT03_00655.
* dIDP <=> dITP. ATP + dIDP <=> ADP + dITP (R03530, EC 2.7.4.6). Catalysed by nucleoside-diphosphate kinase: ndk.
* dITP => 2'-Deoxyinosine 5'-phosphate. dITP + H2O <=> 2'-Deoxyinosine 5'-phosphate + Diphosphate (R03531, EC 3.6.1.66). Catalysed by XTP/dITP diphosphohydrolase: VT03_00655.
* 2'-Deoxyinosine 5'-phosphate => Deoxyinosine. 2'-Deoxyinosine 5'-phosphate + H2O <=> Deoxyinosine + Orthophosphate (R12958, EC 3.1.3.5). Catalysed by 5'-nucleotidase: yutF; 5'/3'-nucleotidase: surE.
* Deoxyinosine <=> Hypoxanthine. Deoxyinosine + Orthophosphate <=> Hypoxanthine + 2-Deoxy-D-ribose 1-phosphate (R02748, EC 2.4.2.1). Catalysed by purine-nucleoside phosphorylase: punA_1, punA_2.
* IDP <=> ITP. ATP + IDP <=> ADP + ITP (R00722, EC 2.7.4.6). Catalysed by nucleoside-diphosphate kinase: ndk.
* dAMP <=> dADP. ATP + dAMP <=> ADP + dADP (R01547, EC 2.7.4.3). Catalysed by adenylate kinase: adk.
* dAMP => Deoxyadenosine. dAMP + H2O <=> Deoxyadenosine + Orthophosphate (R02088, EC 3.1.3.5). Catalysed by 5'-nucleotidase: yutF; 5'/3'-nucleotidase: surE.
* Deoxyadenosine <=> Adenine. Deoxyadenosine + Orthophosphate <=> Adenine + 2-Deoxy-D-ribose 1-phosphate (R02557, EC 2.4.2.1). Catalysed by purine-nucleoside phosphorylase: punA_1, punA_2.

## Modules complete in this genome
* Adenine ribonucleotide biosynthesis, IMP => ADP,ATP (M00049)
* Guanine ribonucleotide biosynthesis, IMP => GDP,GTP (M00050)
* Pyrimidine ribonucleotide biosynthesis, UMP => UDP/UTP,CDP/CTP (M00052)
* Deoxyribonucleotide biosynthesis, ADP/GDP/CDP/UDP => dATP/dGTP/dCTP/dUTP (M00053)
